ROS detoxification in Clostridium glycolicum ATCC 14880 = DSM 1288
Subsystem of AGORA 1.03 Clostridium glycolicum ATCC 14880 = DSM 1288, a genome-scale metabolic model of Clostridium glycolicum ATCC 14880 = DSM 1288. It holds 3 reactions and 11 genes.

1. Superoxide Dismutase, EC 1.15.1.1
   2 H+ + 2 superoxide → Hydrogen peroxide + O2  (cytosol)
   Genes: g.207085.CDS.821 or g.207085.CDS.1489

2. hydrogen peroxide reductase (thioredoxin), EC 1.11.1.15, 1.11.1.16
   Hydrogen peroxide + Reduced thioredoxin → 2 H2O + Oxidized thioredoxin  (cytosol)
   Genes: g.207085.CDS.2250 or g.207085.CDS.3828 or g.207085.CDS.1380 or g.207085.CDS.2937 or g.207085.CDS.751 or g.207085.CDS.638 or g.207085.CDS.3442

3. Hydrogen-Peroxide:Hydrogen-Peroxide Oxidoreductase Ec:1.11.1.6
   2 Hydrogen peroxide → 2 H2O + O2  (cytosol)
   Genes: (g.207085.CDS.873 or g.207085.CDS.2305) or (g.207085.CDS.2305 or g.207085.CDS.873)

Genes: g.207085.CDS.821, g.207085.CDS.1489, g.207085.CDS.2250, g.207085.CDS.3828, g.207085.CDS.1380, g.207085.CDS.2937, g.207085.CDS.751, g.207085.CDS.638, g.207085.CDS.3442, g.207085.CDS.873, g.207085.CDS.2305